EMBL GEMs Enorma massiliensis phI: Citric Acid Cycle
Organism: Enorma massiliensis phI
7 reactions and 3 genes.
The model file names no subsystems; reactions are grouped by the subsystem or pathway that their identifiers have in BiGG, VMH, KEGG or MetaCyc, so a group may be only a fragment of its pathway.

1. Fumarase (FUM), EC 4.2.1.2
   Fumarate + H2O <-> L-Malate  (cytosol)

2. Malate dehydrogenase (MDH), EC 1.1.1.37
   L-Malate + Nicotinamide adenine dinucleotide <-> H+ + Nicotinamide adenine dinucleotide - reduced + Oxaloacetate  (cytosol)
   Genes: HGEM_RS03795 [WP_019128082_1]

3. Citrate synthase (CS), EC 2.3.3.3
   Acetyl-CoA + H2O + Oxaloacetate -> Citrate + Coenzyme A + H+  (cytosol)
   Genes: HGEM_RS09210 [WP_019129148_1]

4. Aconitase (ACONT), EC 4.2.1.3
   Citrate <-> Isocitrate  (cytosol)
   Genes: acnA [WP_019128375_1]

5. Aconitase (half-reaction B, Isocitrate hydro-lyase) (ACONTb), EC 4.2.1.3
   Cis-Aconitate + H2O <-> Isocitrate  (cytosol)
   Genes: acnA [WP_019128375_1]

6. Aconitase (half-reaction A, Citrate hydro-lyase) (ACONTa), EC 4.2.1.3
   Citrate <-> Cis-Aconitate + H2O  (cytosol)
   Genes: acnA [WP_019128375_1]

7. Succinyl-CoA synthetase (ADP-forming) (SUCOAS), EC 6.2.1.5
   ATP + Coenzyme A + Succinate <-> ADP + Phosphate + Succinyl-CoA  (cytosol)

Genes: acnA, HGEM_RS09210, HGEM_RS03795